Path2Models BMID000000142569: Streptomycin biosynthesis
Organism: Streptococcus suis A7
7 reactions and 8 genes.
The model assigns no subsystems; reactions are grouped by the KEGG pathway of their KEGG reaction, so a group may be only a fragment of its pathway. Arrows are two-way because the pipeline did not curate directions.

1. ATP:D-glucose 6-phosphotransferase (MNXR2720_i), EC 2.7.1.1, 2.7.1.2
   H(+) + beta-D-glucose 6-phosphate(2-) + ADP ⇌ ATP + D-glucopyranose  (intracellular)
   Genes: SSUA7_0771 or SSUA7_0851

2. 1D-myo-Inositol 3-phosphate phosphohydrolase (MNXR3546_i), EC 3.1.3.25
   H2O + 1D-myo-inositol 3-phosphate(2-) ⇌ myo-inositol + phosphate  (intracellular)
   Genes: SSUA7_0970

3. dTDP-6-deoxy-L-talose:NADP+ 4-oxidoreductase (MNXR19172_i), EC 1.1.1.133, 1.1.1.134
   H(+) + dTDP-4-dehydro-6-deoxy-L-mannose(2-) + NADPH ⇌ NADP(+) + dTDP-6-deoxy-beta-L-mannose  (intracellular)
   Genes: SSUA7_1142

4. dTDP-4-dehydro-6-deoxy-D-glucose 3,5-epimerase (MNXR20325_i), EC 5.1.3.13
   dTDP-4-dehydro-6-deoxy-L-mannose(2-) ⇌ dTDP-4-dehydro-6-deoxy-alpha-D-glucose  (intracellular)
   Genes: SSUA7_1145

5. dTDPglucose 4,6-hydro-lyase (MNXR5009_i), EC 4.2.1.46
   H2O + dTDP-4-dehydro-6-deoxy-alpha-D-glucose ⇌ dTDP-alpha-D-glucose  (intracellular)
   Genes: SSUA7_1143

6. dTTP:alpha-D-glucose-1-phosphate thymidylyltransferase (MNXR31449_i), EC 2.7.7.24, 2.7.7.33
   H(+) + diphosphate(3-) + dTDP-alpha-D-glucose ⇌ H(+) + dTTP(3-) + alpha-D-glucose 1-phosphate(2-)  (intracellular)
   Genes: SSUA7_1146

7. alpha-D-Glucose 1-phosphate 1,6-phosphomutase (MNXR53829_i), EC 5.4.2.2, 5.4.2.5
   beta-D-glucose 6-phosphate(2-) ⇌ alpha-D-glucose 1-phosphate(2-)  (intracellular)
   Genes: SSUA7_0640